KBase model GCF_000252445.1: Valine, leucine and isoleucine biosynthesis
Organism: Deinococcus gobiensis I-0
9 reactions and 8 genes.
The model file names no subsystems; reactions are grouped by the subsystem or pathway that their identifiers have in BiGG, VMH, KEGG or MetaCyc, so a group may be only a fragment of its pathway.

1. acetyl-CoA:3-methyl-2-oxobutanoate C-acetyltransferase (thioester-hydrolysing, carboxymethyl-forming), EC 2.3.3.13, 4.1.3.12
   H2O + Acetyl-CoA + 3-Methyl-2-oxobutanoate -> CoA + H+ + 2-Isopropylmalate  (cytosol)
   Genes: DGO_RS09760

2. 2-Isopropylmalate hydro-lyase, EC 4.2.1.33
   2-Isopropylmalate <-> H2O + 2-Isopropylmaleate  (cytosol)
   Genes: DGO_RS05475 or DGO_RS05460 or (DGO_RS05475 and DGO_RS05460)

3. 3-Isopropylmalate hydro-lyase, EC 4.2.1.33
   3-Isopropylmalate <-> H2O + 2-Isopropylmaleate  (cytosol)
   Genes: DGO_RS05475 or DGO_RS05460 or (DGO_RS05475 and DGO_RS05460)

4. (S)-2-Aceto-2-hydroxybutanoate:NADP+ oxidoreductase (isomerizing), EC 1.1.1.86, 5.4.99.3
   2-Aceto-2-hydroxybutanoate <-> (R)-3-Hydroxy-3-methyl-2-oxopentanoate  (cytosol)
   Genes: DGO_RS09750

5. (R)-2,3-Dihydroxy-3-methylpentanoate:NADP+ oxidoreductase (isomerizing), EC 1.1.1.86
   NADP + 2,3-Dihydroxy-3-methylvalerate <-> NADPH + H+ + (R)-3-Hydroxy-3-methyl-2-oxopentanoate  (cytosol)
   Genes: DGO_RS09750

6. 3-Isopropylmalate:NAD+ oxidoreductase, EC 1.1.1.85
   NAD + 3-Isopropylmalate <-> NADH + H+ + 2-isopropyl-3-oxosuccinate  (cytosol)
   Genes: DGO_RS05480

7. L-Isoleucine:NAD+ oxidoreductase(deaminating), EC 1.4.1.9
   H2O + NAD + L-Isoleucine <-> NADH + NH3 + H+ + 3MOP  (cytosol)
   Genes: DGO_RS13850

8. (R)-2,3-Dihydroxy-3-methylpentanoate hydro-lyase, EC 4.2.1.9
   2,3-Dihydroxy-3-methylvalerate -> H2O + 3MOP  (cytosol)
   Genes: DGO_RS07585 and DGO_RS02990

9. (R)-2,3-Dihydroxy-3-methylbutanoate:NADP+ oxidoreductase (isomerizing), EC 1.1.1.86
   NADP + 2,3-Dihydroxy-isovalerate <-> NADPH + H+ + 2-Oxo-3-hydroxyisovalerate  (cytosol)
   Genes: DGO_RS09750

Genes: DGO_RS09760, DGO_RS09750, DGO_RS05475, DGO_RS05460, DGO_RS05480, DGO_RS13850, DGO_RS07585, DGO_RS02990